model_Lplantarum (BioSystemsUM/merlinv4_paper): Thiamine metabolism
Organism: Lactiplantibacillus plantarum WCFS1
11 reactions and 9 genes.

reaction | equation | compartment | EC | gene rule | PMID
R07460__in: [Enzyme]-cysteine + L-Cysteine <=> [Enzyme]-S-sulfanylcysteine + L-Alanine | L-Cysteine + [Enzyme]-cysteine ⇌ L-Alanine + [Enzyme]-S-sulfanylcysteine | inside | 2.8.1.7 | lp_1470 | -
R05636__in: Pyruvate + D-Glyceraldehyde 3-phosphate <=> 1-Deoxy-D-xylulose 5-phosphate + CO2 | Pyruvate + D-Glyceraldehyde 3-phosphate ⇌ 1-Deoxy-D-xylulose 5-phosphate + CO2 | inside | 2.2.1.7 | lp_2610 | -
R00619__in: ATP + Thiamine <=> AMP + Thiamin diphosphate | ATP + Thiamine ⇌ AMP + Thiamin diphosphate | inside | 2.7.6.2 | lp_1622 | -
R11319__in: Thiamin diphosphate + ADP <=> Thiamin triphosphate + AMP | Thiamin diphosphate + ADP ⇌ Thiamin triphosphate + AMP | inside | 2.7.4.3 | lp_1058 | -
R00615__in: Thiamin diphosphate + H2O <=> Thiamin monophosphate + Orthophosphate | H2O + Thiamin diphosphate ⇌ Thiamin monophosphate + Orthophosphate | inside | 3.6.1.15 | lp_3382 | -
R10712__in: 4-Amino-5-hydroxymethyl-2-methylpyrimidine diphosphate + 2-(2-Carboxy-4-methylthiazol-5-yl)ethyl phosphate <=> Thiamin monophosphate + Diphosphate + CO2 | 4-Amino-5-hydroxymethyl-2-methylpyrimidine diphosphate + 2-(2-Carboxy-4-methylthiazol-5-yl)ethyl phosphate ⇌ Diphosphate + Thiamin monophosphate + CO2 | inside | 2.5.1.3 | lp_0115 | -
R03223__in: 4-Amino-5-hydroxymethyl-2-methylpyrimidine diphosphate + 4-Methyl-5-(2-phosphooxyethyl)thiazole <=> Diphosphate + Thiamin monophosphate | 4-Methyl-5-(2-phosphooxyethyl)thiazole + 4-Amino-5-hydroxymethyl-2-methylpyrimidine diphosphate ⇌ Diphosphate + Thiamin monophosphate | inside | 2.5.1.3 | lp_0115 | -
R03471__in: ATP + 4-Amino-5-hydroxymethyl-2-methylpyrimidine <=> ADP + 4-Amino-2-methyl-5-(phosphooxymethyl)pyrimidine | 4-Amino-5-hydroxymethyl-2-methylpyrimidine + ATP ⇌ ADP + 4-Amino-2-methyl-5-(phosphooxymethyl)pyrimidine | inside | 2.7.1.49 | lp_0114 | -
R04509__in: ATP + 4-Amino-2-methyl-5-(phosphooxymethyl)pyrimidine <=> ADP + 4-Amino-5-hydroxymethyl-2-methylpyrimidine diphosphate | ATP + 4-Amino-2-methyl-5-(phosphooxymethyl)pyrimidine ⇌ ADP + 4-Amino-5-hydroxymethyl-2-methylpyrimidine diphosphate | inside | 2.7.4.7 | lp_0114 | -
R04448__in: ATP + 5-(2-Hydroxyethyl)-4-methylthiazole <=> ADP + 4-Methyl-5-(2-phosphooxyethyl)thiazole | 5-(2-Hydroxyethyl)-4-methylthiazole + ATP ⇌ 4-Methyl-5-(2-phosphooxyethyl)thiazole + ADP | inside | 2.7.1.50 | lp_0113 | -
R07459__in: Sulfur-carrier protein + ATP <=> Adenylyl-[sulfur-carrier protein] + Diphosphate | ATP + Sulfur-carrier protein ⇌ Diphosphate + Adenylyl-[sulfur-carrier protein] | inside | 2.7.7.80, 2.7.7.73 | lp_1496 | -